Gut microbiome atlas model msp_0143: Glycerophospholipid metabolism
Organism: Parabacteroides sp. CAG:409 (metagenomic species pangenome msp_0143)
17 reactions.
The model file names no subsystems; reactions are grouped by the subsystem or pathway that their identifiers have in BiGG, VMH, KEGG or MetaCyc, so a group may be only a fragment of its pathway.

1. sn-Glycerol-3-phosphate:NAD+ 2-oxidoreductase (rxn00611), EC 1.1.1.8, 1.1.1.94, 1.1.1.261
   NADH + H+ + Glycerone-phosphate -> NAD + Glycerol-3-phosphate  (cytosol)

2. CTP:sn-glycerol-3-phosphate cytidylyltransferase (rxn00621), EC 2.7.7.39
   CTP + Glycerol-3-phosphate <-> PPi + CDPglycerol  (cytosol)

3. CDPglycerol phosphoglycerohydrolase (rxn00620), EC 3.6.1.16
   H2O + CDPglycerol -> CMP + Glycerol-3-phosphate  (cytosol)

4. CDPdiacylglycerol:sn-glycerol-3-phosphate 3-phosphatidyltransferase (rxn06045), EC 2.7.8.5
   Glycerol-3-phosphate + CDP-diacylglycerol -> CMP + Phosphatidylglycerophosphate  (cytosol)

5. Phosphatidylglycerophosphate phosphohydrolase (rxn06080), EC 3.1.3.27
   H2O + Phosphatidylglycerophosphate -> Phosphate + H+ + Phosphatidylglycerol  (cytosol)

6. Phosphatidylglycerol cholinephosphohydrolase (rxn06079), EC 3.1.4.3
   H2O + Phosphatidylglycerol -> Glycerol-3-phosphate + 1,2-Diacyl-sn-glycerol  (cytosol)

7. cardiolipin synthase (rxn07267), EC 2.7.8.-
   2 Phosphatidylglycerol <-> Glycerol + Cardiolipin  (cytosol)

8. sn-Glycerol-3-phosphate:NADP+ 2-oxidoreductase (rxn00612), EC 1.1.1.261, 1.1.1.94
   NADPH + H+ + Glycerone-phosphate -> NADP + Glycerol-3-phosphate  (cytosol)

9. sn-Glycero-3-phosphocholine glycerophosphohydrolase (rxn00758), EC 3.1.4.2, 3.1.4.46
   H2O + Glycerophosphocholine -> Glycerol-3-phosphate + Choline  (cytosol)

10. sn-Glycero-3-phosphoethanolamine glycerophosphohydrolase (rxn01073), EC 3.1.4.2, 3.1.4.46
   H2O + Glycerophosphoethanolamine -> Glycerol-3-phosphate + Aminoethanol  (cytosol)

11. Ethanolamine ammonia-lyase (rxn00539), EC 4.3.1.7
   Aminoethanol -> NH3 + Acetaldehyde  (cytosol)

12. Phosphatidylcholine cholinephosphohydrolase (rxn05964), EC 3.1.4.3
   H2O + Lecithin -> Phosphocholine + 1,2-Diacyl-sn-glycerol  (cytosol)

13. CTP:choline-phosphate cytidylyltransferase (rxn01380), EC 2.7.7.15
   CTP + Phosphocholine <-> PPi + CDPcholine  (cytosol)

14. CTP:phosphatidate cytidyltransferase (rxn06043), EC 2.7.7.41
   CTP + 1,2-diacyl-sn-glycerol 3-phosphate <-> PPi + CDP-diacylglycerol  (cytosol)

15. Phsophatidyl-L-serine carboxy-lyase (rxn06090), EC 4.1.1.65
   H+ + ps_BS -> CO2 + Phosphatidylethanolamine  (cytosol)

16. Phosphatidylethanolamine cholinephosphohydrolase (rxn06087), EC 3.1.4.3
   H2O + H+ + Phosphatidylethanolamine -> Phosphoethanolamine + 1,2-Diacyl-sn-glycerol  (cytosol)

17. Phosphatidylethanolamine 1-acylhydrolase (rxn06089), EC 3.1.1.32
   H2O + Phosphatidylethanolamine -> Carboxylic acid + H+ + L-1-Lysophosphatidylethanolamine  (cytosol)